Thiamine metabolism - Pseudomonas sp. AN-1
KEGG pathway psao00730
Organism: Pseudomonas sp. AN-1 (Prokaryotes > Bacteria > other Gammaproteobacteria > Pseudomonas)
Projected from a reference pathway through KEGG orthologs, so not all of it need apply to this organism.
Only part of this genome's gene assignments is listed here.
Class: Metabolism > Metabolism of cofactors and vitamins

Thiamine biosynthesis, prokaryotes, AIR (+ DXP/glycine) => TMP/TPP (module M00895, partly present):
1. Sulfur-carrier protein => Adenylyl-[sulfur-carrier protein]. Reaction R07459.
2. Adenylyl-[sulfur-carrier protein] => Thiocarboxy-[sulfur-carrier protein]. [Enzyme]-S-sulfanylcysteine + Adenylyl-[sulfur-carrier protein] + Reduced acceptor <=> AMP + Thiocarboxy-[sulfur-carrier protein] + [Enzyme]-cysteine + Acceptor (R07461, EC 2.8.1.4). Catalysed by tRNA uracil 4-sulfurtransferase: thiI (SK095_18085).
3. New starting compound: Glycine => Iminoglycine. Glycine + Oxygen <=> Iminoglycine + Hydrogen peroxide (R07463, EC 1.4.3.19). Catalysed by glycine oxidase: thiO (SK095_11035).
4. 1-Deoxy-D-xylulose 5-phosphate + Iminoglycine + Thiocarboxy-[sulfur-carrier protein] => 2-[(2R,5Z)-2-Carboxy-4-methylthiazol-5(2H)-ylidene]ethyl phosphate. 1-Deoxy-D-xylulose 5-phosphate + Iminoglycine + Thiocarboxy-[sulfur-carrier protein] <=> 2-[(2R,5Z)-2-Carboxy-4-methylthiazol-5(2H)-ylidene]ethyl phosphate + Sulfur-carrier protein + 2 H2O (R10247, EC 2.8.1.10). Catalysed by thiazole synthase: SK095_13505.
5. 2-[(2R,5Z)-2-Carboxy-4-methylthiazol-5(2H)-ylidene]ethyl phosphate => 2-(2-Carboxy-4-methylthiazol-5-yl)ethyl phosphate. Reaction R09977.
6. New starting compound: Aminoimidazole ribotide => 4-Amino-2-methyl-5-(phosphooxymethyl)pyrimidine. Aminoimidazole ribotide + S-Adenosyl-L-methionine <=> 4-Amino-2-methyl-5-(phosphooxymethyl)pyrimidine + 5'-Deoxyadenosine + L-Methionine + Formate + CO (R03472, EC 4.1.99.17). Catalysed by phosphomethylpyrimidine synthase: thiC (SK095_18640).
7. 4-Amino-2-methyl-5-(phosphooxymethyl)pyrimidine => 4-Amino-5-hydroxymethyl-2-methylpyrimidine diphosphate. ATP + 4-Amino-2-methyl-5-(phosphooxymethyl)pyrimidine <=> ADP + 4-Amino-5-hydroxymethyl-2-methylpyrimidine diphosphate (R04509, EC 2.7.4.7). Catalysed by hydroxymethylpyrimidine/phosphomethylpyrimidine kinase: SK095_11620.
8. 4-Amino-5-hydroxymethyl-2-methylpyrimidine diphosphate + 2-(2-Carboxy-4-methylthiazol-5-yl)ethyl phosphate => Thiamin monophosphate. 4-Amino-5-hydroxymethyl-2-methylpyrimidine diphosphate + 2-(2-Carboxy-4-methylthiazol-5-yl)ethyl phosphate <=> Thiamin monophosphate + Diphosphate + CO2 (R10712, EC 2.5.1.3). Catalysed by thiamine-phosphate pyrophosphorylase: thiE (SK095_11625).
9. Thiamin monophosphate => Thiamin diphosphate. ATP + Thiamin monophosphate <=> ADP + Thiamin diphosphate (R00617, EC 2.7.4.16). Catalysed by thiamine-monophosphate kinase: thiL (SK095_16720).

Thiamine salvage pathway, HMP/HET => TMP (module M00899, partly present):
1. 5-(2-Hydroxyethyl)-4-methylthiazole => 4-Methyl-5-(2-phosphooxyethyl)thiazole. Reaction R04448.
2. New starting compound: 4-Amino-5-hydroxymethyl-2-methylpyrimidine => 4-Amino-2-methyl-5-(phosphooxymethyl)pyrimidine. ATP + 4-Amino-5-hydroxymethyl-2-methylpyrimidine <=> ADP + 4-Amino-2-methyl-5-(phosphooxymethyl)pyrimidine (R03471, EC 2.7.1.49). Catalysed by hydroxymethylpyrimidine/phosphomethylpyrimidine kinase: SK095_11620.
3. 4-Amino-2-methyl-5-(phosphooxymethyl)pyrimidine => 4-Amino-5-hydroxymethyl-2-methylpyrimidine diphosphate. Reaction R04509 (SK095_11620), as in step 7 of module M00895.
4. 4-Amino-5-hydroxymethyl-2-methylpyrimidine diphosphate + 4-Methyl-5-(2-phosphooxyethyl)thiazole => Thiamin monophosphate. 4-Amino-5-hydroxymethyl-2-methylpyrimidine diphosphate + 4-Methyl-5-(2-phosphooxyethyl)thiazole <=> Diphosphate + Thiamin monophosphate (R03223, EC 2.5.1.3). Catalysed by thiamine-phosphate pyrophosphorylase: thiE.

Further reactions:
* Thiamin monophosphate => Thiamine. Thiamin monophosphate + H2O <=> Thiamine + Orthophosphate (R02135, EC 3.1.3.100). Catalysed by ribosome biogenesis GTPase / thiamine phosphate phosphatase: rsgA (SK095_18740).
* Thiamin diphosphate => Thiamin monophosphate. Thiamin diphosphate + H2O <=> Thiamin monophosphate + Orthophosphate (R00615, EC 3.6.1.-). Catalysed by ribosome biogenesis GTPase / thiamine phosphate phosphatase: rsgA.
* Thiamin diphosphate => Thiamin triphosphate. Thiamin diphosphate + ADP <=> Thiamin triphosphate + AMP (R11319, EC 2.7.4.3). Catalysed by adenylate kinase: adk (SK095_21460).
* D-Glyceraldehyde 3-phosphate + Pyruvate => 1-Deoxy-D-xylulose 5-phosphate. Pyruvate + D-Glyceraldehyde 3-phosphate <=> 1-Deoxy-D-xylulose 5-phosphate + CO2 (R05636, EC 2.2.1.7). Catalysed by 1-deoxy-D-xylulose-5-phosphate synthase: dxs (SK095_13775).
* [Enzyme]-cysteine + L-Cysteine => [Enzyme]-S-sulfanylcysteine. [Enzyme]-cysteine + L-Cysteine <=> [Enzyme]-S-sulfanylcysteine + L-Alanine (R07460, EC 2.8.1.7). Catalysed by cysteine desulfurase: nifS (SK095_09300), SK095_19015.
